Membrane Lipid Metabolism in an organism or community that the file does not name
Subsystem of lane122s000607_bin.2.p (franciscozorrilla/soil_auxo), a genome-scale metabolic model of an organism or community that the file does not name. It holds 45 reactions and 12 genes.
The model file names no subsystems; reactions are grouped by the subsystem or pathway that their identifiers have in BiGG, VMH, KEGG or MetaCyc, so a group may be only a fragment of its pathway.

1. Acetyl-CoA acyltransferase (hexadecanoyl-CoA), (r) (ACACT8r)
   3-Oxooctadecanoyl-CoA + CoA <=> Acetyl-CoA + Palmitoyl-CoA (n-C16:0CoA)  (cytosol)
   Genes: NODE_426_length_1782_cov_1_286217_1

2. Acetyl-CoA C-acetyltransferase (ACACT1r), EC 2.3.1.9
   2 Acetyl-CoA <=> Acetoacetyl-CoA + CoA  (cytosol)
   Genes: NODE_320_length_2037_cov_1_924490_4 or NODE_426_length_1782_cov_1_286217_1 or NODE_75_length_3531_cov_1_269253_6 or NODE_87_length_3378_cov_1_266586_5

3. 3-ketoacyl-CoA thiolase (KAT1), EC 2.3.1.9
   Acetoacetyl-CoA + CoA => 2 Acetyl-CoA  (cytosol)
   Genes: NODE_426_length_1782_cov_1_286217_1

4. Acetyl-CoA C-acyltransferase (butanoyl-CoA) (r) (ACACT2r), EC 2.3.1.16, 2.3.1.9
   Acetyl-CoA + Butanoyl-CoA <=> 3-Oxohexanoyl-CoA + CoA  (cytosol)
   Genes: NODE_426_length_1782_cov_1_286217_1

5. 3-ketoacyl-CoA thiolase (ACACT11)
   3-Oxohexanoyl-CoA + CoA => Acetyl-CoA + Butanoyl-CoA  (cytosol)
   Genes: NODE_426_length_1782_cov_1_286217_1

6. Acetyl-CoA C-acyltransferase (hexanoyl-CoA) (r) (ACACT3r), EC 2.3.1.9
   Acetyl-CoA + Hexanoyl-CoA (n-C6:0CoA) <=> 3-Oxooctanoyl-CoA + CoA  (cytosol)
   Genes: NODE_426_length_1782_cov_1_286217_1

7. 3-ketoacyl-CoA thiolase (ACACT8)
   3-Oxooctanoyl-CoA + CoA => Acetyl-CoA + Hexanoyl-CoA (n-C6:0CoA)  (cytosol)
   Genes: NODE_426_length_1782_cov_1_286217_1

8. Acetyl-CoA C-acyltransferase (octanoyl-CoA) (r) (ACACT4r), EC 2.3.1.16, 2.3.1.9
   Acetyl-CoA + Octanoyl-CoA (n-C8:0CoA) <=> 3-Oxodecanoyl-CoA + CoA  (cytosol)
   Genes: NODE_426_length_1782_cov_1_286217_1

9. 3-ketoacyl-CoA thiolase (ACACT13)
   3-Oxodecanoyl-CoA + CoA => Acetyl-CoA + Octanoyl-CoA (n-C8:0CoA)  (cytosol)
   Genes: NODE_426_length_1782_cov_1_286217_1

10. Acetyl-CoA C-acyltransferase (decanoyl-CoA) (r) (ACACT5r), EC 2.3.1.9
   Acetyl-CoA + Decanoyl-CoA (n-C10:0CoA) <=> 3-Oxododecanoyl-CoA + CoA  (cytosol)
   Genes: NODE_426_length_1782_cov_1_286217_1

11. 3-ketoacyl-CoA thiolase (ACACT10)
   3-Oxododecanoyl-CoA + CoA => Acetyl-CoA + Decanoyl-CoA (n-C10:0CoA)  (cytosol)
   Genes: NODE_426_length_1782_cov_1_286217_1

12. Acetyl-CoA C-acyltransferase (dodecanoyl-CoA) (r) (ACACT6r), EC 2.3.1.16, 2.3.1.9
   Acetyl-CoA + Dodecanoyl-CoA (n-C12:0CoA) <=> 3-Oxotetradecanoyl-CoA + CoA  (cytosol)
   Genes: NODE_426_length_1782_cov_1_286217_1

13. 3-ketoacyl-CoA thiolase (ACACT9)
   3-Oxotetradecanoyl-CoA + CoA => Acetyl-CoA + Dodecanoyl-CoA (n-C12:0CoA)  (cytosol)
   Genes: NODE_426_length_1782_cov_1_286217_1

14. Acetyl-CoA C-acyltransferase (tetradecanoyl-CoA) (r) (ACACT7r), EC 2.3.1.155, 2.3.1.16, 2.3.1.9
   Acetyl-CoA + Tetradecanoyl-CoA (n-C14:0CoA) <=> 3-Oxohexadecanoyl-CoA + CoA  (cytosol)
   Genes: NODE_426_length_1782_cov_1_286217_1

15. 3-ketoacyl-CoA thiolase (ACACT12)
   3-Oxohexadecanoyl-CoA + CoA => Acetyl-CoA + Tetradecanoyl-CoA (n-C14:0CoA)  (cytosol)
   Genes: NODE_426_length_1782_cov_1_286217_1

16. Acetyl-CoA carboxylase (ACCOAC), EC 6.4.1.2
   Acetyl-CoA + ATP + Bicarbonate => ADP + H+ + Malonyl CoA + Phosphate  (cytosol)

17. Malonyl-CoA-ACP transacylase (MCOATA), EC 2.3.1.-, 2.3.1.0, 2.3.1.39, 2.3.1.85, 2.3.1.86
   Acyl carrier protein + Malonyl CoA <=> CoA + Malonyl-[acyl-carrier protein]  (cytosol)
   Genes: NODE_162_length_2778_cov_1_358386_4 or (NODE_162_length_2778_cov_1_358386_4 and NODE_451_length_1723_cov_1_702916_2)

18. Acetyl-CoA C-acyltransferase (3-oxovaleryl-CoA) (VCACT)
   Acetyl-CoA + Propanoyl-CoA <=> 3-Ocopentanoyl-CoA + CoA  (cytosol)

19. 3-hydroxyacyl-CoA dehydrogenase (3-hydroxyacyl-CoA dehydrogenase (3-oxovaleryl-CoA)) (HVCD)
   3-Ocopentanoyl-CoA + H+ + NADH <=> 3-Hydroxypentoyl-CoA + NAD+  (cytosol)

20. 3-hydroxyacyl-CoA dehydratase (3-hydroxypentanoyl-CoA) (VECOAH)
   3-Hydroxypentoyl-CoA <=> H2O + Pent-2-enoyl-CoA  (cytosol)
   Genes: NODE_13_length_5274_cov_1_376179_5 or NODE_143_length_2901_cov_1_209986_1 or NODE_273_length_2180_cov_1_913457_3 or NODE_367_length_1952_cov_1_050667_2

21. Acyl-CoA dehydrogenase (tetradecanoyl-CoA) (ACOAD6f), EC 1.3.3.6, 1.3.8.7, 1.3.8.8, 1.3.8.9, 1.3.99.-, 1.3.99.3
   FAD + Tetradecanoyl-CoA (n-C14:0CoA) <=> FADH2 + Trans-Tetradec-2-enoyl-CoA  (cytosol)
   Genes: NODE_120_length_3089_cov_1_336985_2 or NODE_6_length_6353_cov_1_873327_10

22. 3-cis-2-trans-enoyl-CoA isomerase (CTECOAI6), EC 5.3.3.8
   Tetradecenoyl-CoA (n-C14:1CoA) <=> Trans-Tetradec-2-enoyl-CoA  (cytosol)
   Genes: NODE_13_length_5274_cov_1_376179_5 or NODE_143_length_2901_cov_1_209986_1 or NODE_273_length_2180_cov_1_913457_3 or NODE_367_length_1952_cov_1_050667_2

23. 3-hydroxyacyl-CoA dehydratase (3-hydroxytetradecanoyl-CoA) (ECOAH6), EC 4.2.1.17, 4.2.1.74
   (S)-3-Hydroxytetradecanoyl-CoA <=> H2O + Trans-Tetradec-2-enoyl-CoA  (cytosol)
   Genes: NODE_13_length_5274_cov_1_376179_5 or NODE_143_length_2901_cov_1_209986_1 or NODE_273_length_2180_cov_1_913457_3 or NODE_367_length_1952_cov_1_050667_2

24. 3-hydroxyacyl-CoA dehydrogenase (3-oxohexadecanoyl-CoA) (HACD7), EC 1.1.1.211, 1.1.1.35
   3-Oxohexadecanoyl-CoA + H+ + NADH <=> (S)-3-Hydroxyhexadecanoyl-CoA + NAD+  (cytosol)

25. 3-hydroxyacyl-CoA dehydratase (3-hydroxyhexadecanoyl-CoA) (ECOAH7), EC 4.2.1.17, 4.2.1.74
   (S)-3-Hydroxyhexadecanoyl-CoA <=> H2O + Trans-Hexadec-2-enoyl-CoA  (cytosol)
   Genes: NODE_13_length_5274_cov_1_376179_5 or NODE_143_length_2901_cov_1_209986_1 or NODE_273_length_2180_cov_1_913457_3 or NODE_367_length_1952_cov_1_050667_2

26. Acyl-CoA dehydrogenase (hexadecanoyl-CoA) (ACOAD7f), EC 1.3.3.6, 1.3.8.7, 1.3.8.8, 1.3.8.9, 1.3.99.-, 1.3.99.3
   FAD + Palmitoyl-CoA (n-C16:0CoA) <=> FADH2 + Trans-Hexadec-2-enoyl-CoA  (cytosol)
   Genes: NODE_120_length_3089_cov_1_336985_2 or NODE_6_length_6353_cov_1_873327_10

27. 3-cis-2-trans-enoyl-CoA isomerase (CTECOAI7), EC 5.3.3.8
   Hexadecenoyl-CoA (n-C16:1CoA) <=> Trans-Hexadec-2-enoyl-CoA  (cytosol)
   Genes: NODE_13_length_5274_cov_1_376179_5 or NODE_143_length_2901_cov_1_209986_1 or NODE_273_length_2180_cov_1_913457_3 or NODE_367_length_1952_cov_1_050667_2

28. Acyl-CoA dehydrogenase (dodecanoyl-CoA) (ACOAD5f), EC 1.3.3.6, 1.3.8.7, 1.3.8.8, 1.3.99.-, 1.3.99.3
   Dodecanoyl-CoA (n-C12:0CoA) + FAD <=> Trans-Dodec-2-enoyl-CoA + FADH2  (cytosol)
   Genes: NODE_120_length_3089_cov_1_336985_2 or NODE_6_length_6353_cov_1_873327_10

29. 3-hydroxyacyl-CoA dehydratase (3-hydroxydodecanoyl-CoA) (ECOAH5), EC 4.2.1.17, 4.2.1.74
   (S)-3-Hydroxydodecanoyl-CoA <=> Trans-Dodec-2-enoyl-CoA + H2O  (cytosol)
   Genes: NODE_13_length_5274_cov_1_376179_5 or NODE_143_length_2901_cov_1_209986_1 or NODE_273_length_2180_cov_1_913457_3 or NODE_367_length_1952_cov_1_050667_2

30. 3-hydroxyacyl-CoA dehydrogenase (3-oxotetradecanoyl-CoA) (HACD6), EC 1.1.1.211, 1.1.1.35
   3-Oxotetradecanoyl-CoA + H+ + NADH <=> (S)-3-Hydroxytetradecanoyl-CoA + NAD+  (cytosol)

31. Acyl-CoA dehydrogenase (decanoyl-CoA) (ACOAD4f), EC 1.3.99.3
   Decanoyl-CoA (n-C10:0CoA) + FAD <=> Trans-Dec-2-enoyl-CoA + FADH2  (cytosol)
   Genes: NODE_120_length_3089_cov_1_336985_2 or NODE_6_length_6353_cov_1_873327_10

32. 3-hydroxyacyl-CoA dehydratase (3-hydroxydecanoyl-CoA) (ECOAH4), EC 4.2.1.17, 4.2.1.74
   (S)-3-Hydroxydecanoyl-CoA <=> Trans-Dec-2-enoyl-CoA + H2O  (cytosol)
   Genes: NODE_13_length_5274_cov_1_376179_5 or NODE_143_length_2901_cov_1_209986_1 or NODE_273_length_2180_cov_1_913457_3 or NODE_367_length_1952_cov_1_050667_2

33. Acyl-CoA dehydrogenase (octanoyl-CoA) (ACOAD3f), EC 1.3.3.6, 1.3.8.7, 1.3.8.8, 1.3.99.-, 1.3.99.3
   FAD + Octanoyl-CoA (n-C8:0CoA) <=> FADH2 + Trans-Oct-2-enoyl-CoA  (cytosol)
   Genes: NODE_120_length_3089_cov_1_336985_2 or NODE_6_length_6353_cov_1_873327_10

34. 3-hydroxyacyl-CoA dehydratase (3-hydroxyoctanoyl-CoA) (ECOAH3), EC 4.2.1.17, 4.2.1.74
   (S)-3-Hydroxyoctanoyl-CoA <=> H2O + Trans-Oct-2-enoyl-CoA  (cytosol)
   Genes: NODE_13_length_5274_cov_1_376179_5 or NODE_143_length_2901_cov_1_209986_1 or NODE_273_length_2180_cov_1_913457_3 or NODE_367_length_1952_cov_1_050667_2

35. 3-hydroxyacyl-CoA dehydrogenase (3-oxodecanoyl-CoA) (HACD4), EC 1.1.1.211, 1.1.1.35
   3-Oxodecanoyl-CoA + H+ + NADH <=> (S)-3-Hydroxydecanoyl-CoA + NAD+  (cytosol)

36. Acyl-CoA dehydrogenase (hexanoyl-CoA) (ACOAD2f), EC 1.3.99.3
   FAD + Hexanoyl-CoA (n-C6:0CoA) <=> FADH2 + Trans-Hex-2-enoyl-CoA  (cytosol)
   Genes: NODE_120_length_3089_cov_1_336985_2 or NODE_6_length_6353_cov_1_873327_10

37. 3-hydroxyacyl-CoA dehydratase (3-hydroxyhexanoyl-CoA) (ECOAH2), EC 4.2.1.17, 4.2.1.74
   (S)-3-Hydroxyhexanoyl-CoA <=> H2O + Trans-Hex-2-enoyl-CoA  (cytosol)
   Genes: NODE_13_length_5274_cov_1_376179_5 or NODE_143_length_2901_cov_1_209986_1 or NODE_273_length_2180_cov_1_913457_3 or NODE_367_length_1952_cov_1_050667_2

38. 3-hydroxyacyl-CoA dehydrogenase (3-oxooctanoyl-CoA) (HACD3), EC 1.1.1.211, 1.1.1.35
   3-Oxooctanoyl-CoA + H+ + NADH <=> (S)-3-Hydroxyoctanoyl-CoA + NAD+  (cytosol)

39. Acyl-CoA dehydrogenase (butanoyl-CoA) (ACOAD1f), EC 1.3.3.6, 1.3.8.1, 1.3.8.7, 1.3.99.-, 1.3.99.3
   Butanoyl-CoA + FAD => Crotonoyl-CoA + FADH2  (cytosol)
   Genes: NODE_120_length_3089_cov_1_336985_2 or NODE_6_length_6353_cov_1_873327_10

40. 3-hydroxyacyl-CoA dehydratase (3-hydroxybutanoyl-CoA) (ECOAH1), EC 4.2.1.150, 4.2.1.17, 4.2.1.55
   (S)-3-Hydroxybutanoyl-CoA <=> Crotonoyl-CoA + H2O  (cytosol)
   Genes: NODE_13_length_5274_cov_1_376179_5 or NODE_143_length_2901_cov_1_209986_1 or NODE_273_length_2180_cov_1_913457_3 or NODE_367_length_1952_cov_1_050667_2

41. 3-hydroxyacyl-CoA dehydrogenase (3-oxohexanoyl-CoA) (HACD2), EC 1.1.1.211, 1.1.1.35
   3-Oxohexanoyl-CoA + H+ + NADH <=> (S)-3-Hydroxyhexanoyl-CoA + NAD+  (cytosol)

42. Acyl-CoA dehydrogenase (octadecanoyl-CoA) (ACOAD8f)
   FAD + Stearoyl-CoA (n-C18:0CoA) <=> FADH2 + Trans-Octadec-2-enoyl-CoA  (cytosol)
   Genes: NODE_120_length_3089_cov_1_336985_2 or NODE_6_length_6353_cov_1_873327_10

43. 3-cis-2-trans-enoyl-CoA isomerase (CTECOAI8), EC 5.3.3.8
   Octadecenoyl-CoA (n-C18:1CoA) <=> Trans-Octadec-2-enoyl-CoA  (cytosol)
   Genes: NODE_13_length_5274_cov_1_376179_5 or NODE_143_length_2901_cov_1_209986_1 or NODE_273_length_2180_cov_1_913457_3 or NODE_367_length_1952_cov_1_050667_2

44. 3-hydroxyacyl-CoA dehydratase (3-hydroxyoctadecanoyl-CoA) (ECOAH8), EC 4.2.1.134, 4.2.1.17
   (S)-3-Hydroxyoctadecanoyl-CoA <=> H2O + Trans-Octadec-2-enoyl-CoA  (cytosol)
   Genes: NODE_13_length_5274_cov_1_376179_5 or NODE_143_length_2901_cov_1_209986_1 or NODE_273_length_2180_cov_1_913457_3 or NODE_367_length_1952_cov_1_050667_2

45. 3-hydroxyacyl-CoA dehydrogenase (3-oxooctadecanoyl-CoA), peroxisomal (HACD8), EC 1.1.1.35
   3-Oxooctadecanoyl-CoA + H+ + NADH <=> (S)-3-Hydroxyoctadecanoyl-CoA + NAD+  (cytosol)